# Cardiolipin Biosynthesis CL(10:0/16:0/20:0/21:0) (SMP0178217)

Organism: Homo sapiens
Category: Metabolic

## Description
Cardiolipin (CL) is an important component of the inner mitochondrial membrane where it constitutes about 20% of the total lipid composition. It is essential for the optimal function of numerous enzymes that are involved in mitochondrial energy metabolism (Wikipedia). Cardiolipin biosynthesis occurs mainly in the mitochondria, but there also exists an alternative synthesis route for CDP-diacylglycerol that takes place in the endoplasmic reticulum. This second route may supplement this pathway. All membrane-localized enzymes are coloured dark green in the image. First, dihydroxyacetone phosphate (or glycerone phosphate) from glycolysis is used by the cytosolic enzyme glycerol-3-phosphate dehydrogenase [NAD(+)] to synthesize sn-glycerol 3-phosphate. Second, the mitochondrial outer membrane enzyme glycerol-3-phosphate acyltransferase esterifies an acyl-group to the sn-1 position of sn-glycerol 3-phosphate to form 1-acyl-sn-glycerol 3-phosphate (lysophosphatidic acid or LPA). Third, the enzyme 1-acyl-sn-glycerol-3-phosphate acyltransferase converts LPA into phosphatidic acid (PA or 1,2-diacyl-sn-glycerol 3-phosphate) by esterifying an acyl-group to the sn-2 position of the glycerol backbone. PA is then transferred to the inner mitochondrial membrane to continue cardiolipin synthesis. Fourth, magnesium-dependent phosphatidate cytidylyltransferase catalyzes the conversion of PA into CDP-diacylglycerol. Fifth, CDP-diacylglycerol--glycerol-3-phosphate 3-phosphatidyltransferase synthesizes phosphatidylglycerophosphate (PGP). Sixth, phosphatidylglycerophosphatase and protein-tyrosine phosphatase dephosphorylates PGP to form phosphatidylglycerol (PG). Last, cardiolipin synthase catalyzes the synthesis of cardiolipin by transferring a phosphatidyl group from a second CDP-diacylglycerol to PG. It requires a divalent metal cation cofactor.

## References
PMID 16678169, PMID 21173190, PMID 22409430, PMID 16460752, PMID 24549054, PMID 7772607, PMID 14702039, PMID 17974005